Nucleotide Salvage Pathway in an organism or community that the file does not name
Subsystem of LF_bin_27_pep (JianfengLiu1/Biohydrogen_GEMs_iMeta), a genome-scale metabolic model of an organism or community that the file does not name. It holds 76 reactions and 43 genes.
The model file names no subsystems; reactions are grouped by the subsystem or pathway that their identifiers have in BiGG, VMH, KEGG or MetaCyc, so a group may be only a fragment of its pathway.

1. Adenylate kinase, EC 2.7.4.3
   AMP + ATP ⇌ 2 ADP  (cytosol)
   Genes: LF_bin_27_GM001938

2. Adentylate kinase (GTP), EC 2.7.4.10, 2.7.4.4
   AMP + GTP ⇌ ADP + GDP  (cytosol)
   Genes: LF_bin_27_GM000609 or LF_bin_27_GM001938

3. Adentylate kinase (ITP)
   AMP + ITP ⇌ ADP + IDP  (cytosol)
   Genes: LF_bin_27_GM001938

4. ADPribose diphosphatase, EC 3.6.1.13
   ADPribose + H2O → AMP + 2 H+ + Alpha-D-Ribose 5-phosphate  (cytosol)
   Genes: LF_bin_27_GM001614

5. Cytidylate kinase (CMP), EC 2.7.4.14, 2.7.4.25
   ATP + CMP ⇌ ADP + CDP  (cytosol)
   Genes: LF_bin_27_GM000991

6. Nucleoside-diphosphate kinase (ATP:CDP), EC 2.7.4.6
   ATP + CDP ⇌ ADP + CTP  (cytosol)
   Genes: LF_bin_27_GM001677

7. Nucleoside-triphosphatase (CTP), EC 3.6.1.15, 3.6.1.5
   CTP + H2O → CDP + H+ + Phosphate  (cytosol)
   Genes: LF_bin_27_GM000661

8. Pyruvate kinase(4), EC 2.7.1.40
   CDP + H+ + Phosphoenolpyruvate → CTP + Pyruvate  (cytosol)
   Genes: LF_bin_27_GM001326

9. Nucleoside triphosphate pyrophosphorylase (ctp), EC 3.6.1.65, 3.6.1.8, 3.6.1.9
   CTP + H2O → CMP + H+ + Diphosphate  (cytosol)
   Genes: LF_bin_27_GM001709

10. Ribonucleoside triphosphate reductase  CTP, EC 1.17.4.2
   CTP + Reduced thioredoxin → DCTP + H2O + Oxidized thioredoxin  (cytosol)
   Genes: LF_bin_27_GM000591

11. Nucleoside-diphosphate kinase (ATP:dCDP), EC 2.7.4.6
   ATP + DCDP ⇌ ADP + DCTP  (cytosol)
   Genes: LF_bin_27_GM001677

12. Nucleoside triphosphate pyrophosphorylase (dctp), EC 3.6.1.12, 3.6.1.65, 3.6.1.9
   DCTP + H2O → DCMP + H+ + Diphosphate  (cytosol)
   Genes: LF_bin_27_GM001709

13. Cytidylate kinase (dCMP), EC 2.7.4.13, 2.7.4.14, 2.7.4.25
   ATP + DCMP ⇌ ADP + DCDP  (cytosol)
   Genes: LF_bin_27_GM000991

14. 5'-nucleotidase (dCMP), EC 3.1.3.5, 3.1.3.89
   DCMP + H2O → Deoxycytidine + Phosphate  (cytosol)
   Genes: LF_bin_27_GM001822 or LF_bin_27_GM001968

15. Deoxycytidine deaminase, EC 3.5.4.5
   Deoxycytidine + H2O + H+ → Deoxyuridine + Ammonium  (cytosol)
   Genes: LF_bin_27_GM001613

16. Deoxyuridine phosphorylase, EC 2.4.2.1, 2.4.2.2, 2.4.2.3, 2.4.2.4
   Deoxyuridine + Phosphate ⇌ 2-Deoxy-D-ribose 1-phosphate + Uracil  (cytosol)
   Genes: LF_bin_27_GM000993 or LF_bin_27_GM001212

17. Purine-nucleoside phosphorylase (Deoxyadenosine), EC 2.4.2.1
   Deoxyadenosine + Phosphate ⇌ 2-Deoxy-D-ribose 1-phosphate + Adenine  (cytosol)
   Genes: LF_bin_27_GM001256 or LF_bin_27_GM001492

18. Purine-nucleoside phosphorylase (Deoxyguanosine), EC 2.4.2.1, 2.4.2.4
   Deoxyguanosine + Phosphate ⇌ 2-Deoxy-D-ribose 1-phosphate + Guanine  (cytosol)
   Genes: LF_bin_27_GM001256 or LF_bin_27_GM001492

19. Thymidine phosphorylase, EC 2.4.2.2, 2.4.2.4
   Phosphate + Thymidine ⇌ 2-Deoxy-D-ribose 1-phosphate + Thymine  (cytosol)
   Genes: LF_bin_27_GM000993

20. Guanine phosphoribosyltransferase, EC 2.4.2.22, 2.4.2.7, 2.4.2.8
   Guanine + 5-Phospho-alpha-D-ribose 1-diphosphate → GMP + Diphosphate  (cytosol)
   Genes: LF_bin_27_GM001583

21. Guanylate kinase (GMP:ATP), EC 2.7.4.8
   ATP + GMP ⇌ ADP + GDP  (cytosol)
   Genes: LF_bin_27_GM000609

22. 5'-nucleotidase (GMP), EC 3.1.3.5
   GMP + H2O → Guanosine + Phosphate  (cytosol)
   Genes: LF_bin_27_GM001683 or LF_bin_27_GM001822 or LF_bin_27_GM001968

23. Purine-nucleoside phosphorylase (Guanosine), EC 2.4.2.1, 2.4.2.15
   Guanosine + Phosphate ⇌ Guanine + Alpha-D-Ribose 1-phosphate  (cytosol)
   Genes: LF_bin_27_GM001256 or LF_bin_27_GM001492

24. Purine-nucleoside phosphorylase (Adenosine), EC 2.4.2.1
   Adenosine + Phosphate ⇌ Adenine + Alpha-D-Ribose 1-phosphate  (cytosol)
   Genes: LF_bin_27_GM001256 or LF_bin_27_GM001492 or LF_bin_27_GM002014

25. Adenine deaminase, EC 3.5.4.2
   Adenine + H2O + H+ → Hypoxanthine + Ammonium  (cytosol)
   Genes: LF_bin_27_GM000343

26. Hypoxanthine dehydrogenase, EC 1.17.1.4
   H2O + Hypoxanthine + NAD+ → H+ + NADH + Xanthine  (cytosol)
   Genes: LF_bin_27_GM000124 or (LF_bin_27_GM000124 and LF_bin_27_GM000125)

27. Xanthine phosphoribosyltransferase, EC 2.4.2.22, 2.4.2.8
   5-Phospho-alpha-D-ribose 1-diphosphate + Xanthine → Diphosphate + Xanthosine 5'-phosphate  (cytosol)
   Genes: LF_bin_27_GM000531 or LF_bin_27_GM001317

28. 5'-nucleotidase (XMP), EC 3.1.3.5
   H2O + Xanthosine 5'-phosphate → Phosphate + Xanthosine  (cytosol)
   Genes: LF_bin_27_GM001683 or LF_bin_27_GM001822 or LF_bin_27_GM001968

29. Xanthosine hydrolase, EC 3.2.2.1
   H2O + Xanthosine → D-Ribose + Xanthine  (cytosol)

30. Hypoxanthine phosphoribosyltransferase (Hypoxanthine), EC 2.4.2.8
   Hypoxanthine + 5-Phospho-alpha-D-ribose 1-diphosphate → IMP + Diphosphate  (cytosol)
   Genes: LF_bin_27_GM000531

31. 5'-nucleotidase (IMP), EC 3.1.3.5, 3.1.3.99
   H2O + IMP → Inosine + Phosphate  (cytosol)
   Genes: LF_bin_27_GM001683 or LF_bin_27_GM001968

32. Purine-nucleoside phosphorylase (Inosine), EC 2.4.2.1, 2.4.2.15
   Inosine + Phosphate ⇌ Hypoxanthine + Alpha-D-Ribose 1-phosphate  (cytosol)
   Genes: LF_bin_27_GM001256 or LF_bin_27_GM001492

33. Pyrimidine-nucleoside phosphorylase (uracil), EC 2.4.2.2, 2.4.2.3
   Phosphate + Uridine ⇌ Alpha-D-Ribose 1-phosphate + Uracil  (cytosol)
   Genes: LF_bin_27_GM000439 or LF_bin_27_GM000993 or LF_bin_27_GM001212

34. Uracil phosphoribosyltransferase, EC 2.4.2.9
   5-Phospho-alpha-D-ribose 1-diphosphate + Uracil → Diphosphate + UMP  (cytosol)
   Genes: LF_bin_27_GM000484

35. 5'-nucleotidase (UMP), EC 3.1.3.5
   H2O + UMP → Phosphate + Uridine  (cytosol)
   Genes: LF_bin_27_GM001097 or LF_bin_27_GM001683 or LF_bin_27_GM001822 or LF_bin_27_GM001968

36. Uridine kinase  ATPUridine, EC 2.7.1.213, 2.7.1.48
   ATP + Uridine → ADP + H+ + UMP  (cytosol)
   Genes: LF_bin_27_GM001231 or LF_bin_27_GM001687

37. UMP kinase, EC 2.7.4.14, 2.7.4.22, 2.7.4.4
   ATP + UMP ⇌ ADP + UDP  (cytosol)
   Genes: LF_bin_27_GM000991 or LF_bin_27_GM001262

38. Uridine kinase (GTP:Uridine), EC 2.7.1.48
   GTP + Uridine → GDP + H+ + UMP  (cytosol)
   Genes: LF_bin_27_GM001231 or LF_bin_27_GM001687

39. Adenine phosphoribosyltransferase, EC 2.4.2.7, 2.4.2.8
   Adenine + 5-Phospho-alpha-D-ribose 1-diphosphate → AMP + Diphosphate  (cytosol)
   Genes: LF_bin_27_GM001583

40. Diguanylate cyclase
   2 GTP → Cyclic diguanosine monophosphate + 2 Diphosphate  (cytosol)
   Genes: LF_bin_27_GM000020 or LF_bin_27_GM000648 or LF_bin_27_GM000736 or LF_bin_27_GM000902 or LF_bin_27_GM001226 or LF_bin_27_GM001407

41. Linear diguanylate phosphodiesterase
   5-Phosphoguanylyl(3->5)guanosine + H2O → 2 GMP + H+  (cytosol)

42. Nucleoside-diphosphate kinase (ATP:GDP), EC 2.7.4.6
   ATP + GDP ⇌ ADP + GTP  (cytosol)
   Genes: LF_bin_27_GM001677

43. Nucleoside-diphosphate kinase (ATP:UDP), EC 2.7.4.6
   ATP + UDP ⇌ ADP + UTP  (cytosol)
   Genes: LF_bin_27_GM001677

44. Nucleoside triphosphate pyrophosphorylase (utp), EC 3.6.1.8, 3.6.1.9
   H2O + UTP → H+ + Diphosphate + UMP  (cytosol)
   Genes: LF_bin_27_GM001709

45. Ribonucleoside triphosphate reductase  UTP, EC 1.17.4.2
   Reduced thioredoxin + UTP → DUTP + H2O + Oxidized thioredoxin  (cytosol)
   Genes: LF_bin_27_GM000591

46. DUTP diphosphatase, EC 3.6.1.-, 3.6.1.23, 3.6.1.9
   DUTP + H2O → DUMP + H+ + Diphosphate  (cytosol)
   Genes: LF_bin_27_GM001709

47. 5'-nucleotidase (dUMP), EC 3.1.3.5, 3.1.3.89
   DUMP + H2O → Deoxyuridine + Phosphate  (cytosol)
   Genes: LF_bin_27_GM001097 or LF_bin_27_GM001968

48. Uridylate kinase (dUMP), EC 2.7.4.13, 2.7.4.4, 2.7.4.9
   ATP + DUMP ⇌ ADP + DUDP  (cytosol)
   Genes: LF_bin_27_GM001262

49. Nucleoside-diphosphate kinase (ATP:dUDP), EC 2.7.4.6
   ATP + DUDP ⇌ ADP + DUTP  (cytosol)
   Genes: LF_bin_27_GM001677

50. Nucleoside-diphosphate kinase (ATP:dGDP), EC 2.7.4.6
   ATP + DGDP ⇌ ADP + DGTP  (cytosol)
   Genes: LF_bin_27_GM001677

51. Nucleoside triphosphate pyrophosphorylase (dgtp), EC 3.6.1.-, 3.6.1.19, 3.6.1.9
   DGTP + H2O → DGMP + H+ + Diphosphate  (cytosol)
   Genes: LF_bin_27_GM001709

52. 5'-nucleotidase (dGMP), EC 3.1.3.5, 3.1.3.89
   DGMP + H2O → Deoxyguanosine + Phosphate  (cytosol)
   Genes: LF_bin_27_GM001822 or LF_bin_27_GM001968

53. Nicotinate-nucleotide adenylyltransferase, EC 2.7.7.1, 2.7.7.18
   ATP + H+ + Nicotinate D-ribonucleotide ⇌ Deamino-NAD+ + Diphosphate  (cytosol)
   Genes: LF_bin_27_GM000298

54. 5'-nucleotidase (CMP), EC 3.1.3.5, 3.1.3.91
   CMP + H2O → Cytidine + Phosphate  (cytosol)
   Genes: LF_bin_27_GM001683 or LF_bin_27_GM001822 or LF_bin_27_GM001968

55. Cytidine deaminase, EC 3.5.4.5
   Cytidine + H2O + H+ → Ammonium + Uridine  (cytosol)
   Genes: LF_bin_27_GM001613

56. ATP:cytidine 5'-phosphotransferase, EC 2.7.1.213, 2.7.1.48
   ATP + Cytidine → ADP + CMP + H+  (cytosol)
   Genes: LF_bin_27_GM001687

57. Cytidine kinase (GTP), EC 2.7.1.213, 2.7.1.48
   Cytidine + GTP → CMP + GDP + H+  (cytosol)
   Genes: LF_bin_27_GM001231 or LF_bin_27_GM001687

58. 5'-nucleotidase (AMP), EC 3.1.3.5
   AMP + H2O → Adenosine + Phosphate  (cytosol)
   Genes: LF_bin_27_GM001683 or LF_bin_27_GM001822 or LF_bin_27_GM001968

59. Adenosine kinase, EC 2.7.1.20, 2.7.1.74
   Adenosine + ATP → ADP + AMP + H+  (cytosol)
   Genes: LF_bin_27_GM000556 or LF_bin_27_GM001938

60. Nucleoside-triphosphatase (ITP), EC 3.6.1.5
   H2O + ITP → H+ + IDP + Phosphate  (cytosol)
   Genes: LF_bin_27_GM000661

61. Nucleoside-triphosphatase (GTP), EC 3.6.1.15, 3.6.1.5, 3.6.5.1, 3.6.5.2, 3.6.5.3, 3.6.5.4, 3.6.5.5, 3.6.5.6
   GTP + H2O → GDP + H+ + Phosphate  (cytosol)
   Genes: LF_bin_27_GM000540 or LF_bin_27_GM000661 or LF_bin_27_GM001914 or LF_bin_27_GM002000 or (LF_bin_27_GM000105 and LF_bin_27_GM001384 and LF_bin_27_GM001914)

62. Nucleoside triphosphate pyrophosphorylase (gtp), EC 3.6.1.-, 3.6.1.8, 3.6.1.9
   GTP + H2O → GMP + H+ + Diphosphate  (cytosol)
   Genes: LF_bin_27_GM001709

63. Nucleoside triphosphate pyrophosphorylase (atp), EC 3.6.1.8, 3.6.1.9
   ATP + H2O → AMP + H+ + Diphosphate  (cytosol)
   Genes: LF_bin_27_GM001709

64. Pyruvate kinase(2), EC 2.7.1.40
   H+ + Phosphoenolpyruvate + UDP → Pyruvate + UTP  (cytosol)
   Genes: LF_bin_27_GM001326

65. Pyruvate kinase(3), EC 2.7.1.40
   GDP + H+ + Phosphoenolpyruvate → GTP + Pyruvate  (cytosol)
   Genes: LF_bin_27_GM001326

66. Ribonucleoside triphosphate reductase  ATP, EC 1.17.4.2
   ATP + Reduced thioredoxin → DATP + H2O + Oxidized thioredoxin  (cytosol)
   Genes: LF_bin_27_GM000591

67. Nucleoside-diphosphate kinase (ATP:dADP), EC 2.7.4.6
   ATP + DADP ⇌ ADP + DATP  (cytosol)
   Genes: LF_bin_27_GM001677

68. Nucleoside triphosphate pyrophosphorylase (datp), EC 3.6.1.19, 3.6.1.9
   DATP + H2O → DAMP + H+ + Diphosphate  (cytosol)
   Genes: LF_bin_27_GM001709

69. Deoxyadenylate kinase, EC 2.7.4.11, 2.7.4.13, 2.7.4.3
   ATP + DAMP ⇌ ADP + DADP  (cytosol)
   Genes: LF_bin_27_GM001938

70. 5'-nucleotidase (dAMP), EC 3.1.3.5, 3.1.3.89
   DAMP + H2O → Deoxyadenosine + Phosphate  (cytosol)
   Genes: LF_bin_27_GM001968

71. Ribonucleoside triphosphate reductase  GTP, EC 1.17.4.2
   GTP + Reduced thioredoxin → DGTP + H2O + Oxidized thioredoxin  (cytosol)
   Genes: LF_bin_27_GM000591

72. DTMP kinase, EC 2.7.4.12, 2.7.4.13, 2.7.4.9
   ATP + DTMP ⇌ ADP + DTDP  (cytosol)

73. Nucleoside-diphosphate kinase (ATP:dTDP), EC 2.7.4.6
   ATP + DTDP ⇌ ADP + DTTP  (cytosol)
   Genes: LF_bin_27_GM001677

74. Nucleoside triphosphate pyrophosphorylase (dttp), EC 3.6.1.19, 3.6.1.9
   DTTP + H2O → DTMP + H+ + Diphosphate  (cytosol)
   Genes: LF_bin_27_GM001709

75. 5'-nucleotidase (dTMP), EC 3.1.3.35, 3.1.3.5, 3.1.3.89
   DTMP + H2O → Phosphate + Thymidine  (cytosol)
   Genes: LF_bin_27_GM001097 or LF_bin_27_GM001822 or LF_bin_27_GM001968

76. Thymidine kinase (ATP:thymidine), EC 2.7.1.145, 2.7.1.21
   ATP + Thymidine → ADP + DTMP + H+  (cytosol)